# Fatty acid metabolism - Candidatus Bathyarchaeota archaeon BA2
KEGG pathway barb01212
Organism: Candidatus Bathyarchaeota archaeon BA2 (Prokaryotes > Archaea > Bathyarchaeota > unclassified Bathyarchaeota)
Projected from a reference pathway through KEGG orthologs, so not all of it need apply to this organism.
Only part of this genome's gene assignments is listed here.
Class: Pathway map

Reactions:
  3-Oxopalmitoyl-CoA <=> Tetradecanoyl-CoA + Acetyl-CoA. Tetradecanoyl-CoA + Acetyl-CoA <=> CoA + 3-Oxopalmitoyl-CoA (R03991, EC 2.3.1.16). Catalysed by acetyl-CoA acyltransferase: AOA66_0868.
  3-Oxotetradecanoyl-CoA <=> Lauroyl-CoA + Acetyl-CoA. Lauroyl-CoA + Acetyl-CoA <=> CoA + 3-Oxotetradecanoyl-CoA (R03858, EC 2.3.1.16). Catalysed by acetyl-CoA acyltransferase: AOA66_0868.
  3-Oxododecanoyl-CoA <=> Decanoyl-CoA + Acetyl-CoA. Decanoyl-CoA + Acetyl-CoA <=> CoA + 3-Oxododecanoyl-CoA (R04742, EC 2.3.1.16). Catalysed by acetyl-CoA acyltransferase: AOA66_0868.
  3-Oxodecanoyl-CoA <=> Octanoyl-CoA + Acetyl-CoA. Octanoyl-CoA + Acetyl-CoA <=> CoA + 3-Oxodecanoyl-CoA (R03778, EC 2.3.1.16). Catalysed by acetyl-CoA acyltransferase: AOA66_0868.
  3-Oxooctanoyl-CoA <=> Hexanoyl-CoA + Acetyl-CoA. Hexanoyl-CoA + Acetyl-CoA <=> CoA + 3-Oxooctanoyl-CoA (R04747, EC 2.3.1.16). Catalysed by acetyl-CoA acyltransferase: AOA66_0868.
  3-Oxohexanoyl-CoA <=> Butanoyl-CoA + Acetyl-CoA. Acetyl-CoA + Butanoyl-CoA <=> CoA + 3-Oxohexanoyl-CoA (R01177, EC 2.3.1.16, 2.3.1.9). Catalysed by acetyl-CoA C-acetyltransferase: AOA66_0391; acetyl-CoA acyltransferase: AOA66_0868.
  Acetoacetyl-CoA <=> Acetyl-CoA. 2 Acetyl-CoA <=> CoA + Acetoacetyl-CoA (R00238, EC 2.3.1.16, 2.3.1.9). Catalysed by acetyl-CoA C-acetyltransferase: AOA66_0391; acetyl-CoA acyltransferase: AOA66_0868.
  Hexadecanoic acid => Palmitoyl-CoA. ATP + Hexadecanoic acid + CoA <=> AMP + Palmitoyl-CoA + Diphosphate (R01280, EC 6.2.1.3). Catalysed by long-chain-fatty-acid---CoA ligase: acsA_2 (AOA66_0486).

Modules complete in this genome:
  beta-Oxidation, acyl-CoA synthesis (M00086)
